Pseudomonas_aeruginosa_F9670_SEED_model (liaochen1988/Source_code_for_Pseudomonas_Metabolomics_Paper): Lysine biosynthesis
Organism: Pseudomonas aeruginosa
8 reactions and 4 genes.
The model file names no subsystems; reactions are grouped by the subsystem or pathway that their identifiers have in BiGG, VMH, KEGG or MetaCyc, so a group may be only a fragment of its pathway.

- L-2-Amino-6-oxopimelate -> H2O + H+ + tetrahydrodipicolinate in the cytosol_0. rxn03012 (EC 3.5.99.-), encoded by unknown gene.
- CoA + N-Succinyl-L-2-amino-6-oxopimelate -> H2O + Succinyl-CoA + tetrahydrodipicolinate in the cytosol_0. Succinyl CoA 2 3 4 5 tetrahydropyridine 2 6 dicarboxylate N succinyltransferase (EC 2.3.1.117), encoded by fig|287.6615.peg.1363 or fig|287.6615.peg.1363.
- H2O + N-Succinyl-L-2,6-diaminopimelate <-> Succinate + LL-2,6-Diaminopimelate in the cytosol_0. N-Succinyl-LL-2,6-diaminoheptanedioate amidohydrolase (EC 3.5.1.18), encoded by fig|287.6615.peg.4285.
- LL-2,6-Diaminopimelate <-> meso-2,6-Diaminopimelate in the cytosol_0. LL-2,6-Diaminoheptanedioate 2-epimerase (EC 5.1.1.7), encoded by fig|287.6615.peg.6194.
- H+ + meso-2,6-Diaminopimelate <-> CO2 + L-Lysine in the cytosol_0. meso 2 6 diaminoheptanedioate carboxy lyase L lysine forming (EC 4.1.1.20), encoded by fig|287.6615.peg.6193.
- UDP-N-acetylmuramoyl-L-alanyl-D-glutamate + ATP + meso-2,6-Diaminopimelate -> H+ + UDP-N-acetylmuramoyl-L-alanyl-D-gamma-glutamyl-meso-2-6-diaminopimelate + Phosphate + ADP in the cytosol_0. UDP N acetylmuramoyl L alanyl D glutamate L meso 2 6 diaminoheptanedioate gamma ligase ADP forming (EC 6.3.2.13), encoded by unknown gene.
- UDP-N-acetylmuramoyl-L-alanyl-D-gamma-glutamyl-meso-2-6-diaminopimelate + Ala-Ala + ATP -> Phosphate + UDP-N-acetylmuramoyl-L-alanyl-D-glutamyl-6-carboxy-L-lysyl-D-alanyl- D-alanine + H+ + ADP in the cytosol_0. UDP N acetylmuramoyl L alanyl D glutamyl meso 2 6 diaminoheptanedioate D alanyl D alanine ligaseADP forming (EC 6.3.2.10, 6.3.2.15), encoded by unknown gene.
- L-Glutamate + 2-Oxoadipate -> L-2-Aminoadipate + 2-Oxoglutarate in the cytosol_0. L-2-Aminoadipate:2-oxoglutarate aminotransferase (EC 2.6.1.39), encoded by unknown gene.